Rpom_0 (C-CoMP-STC/rpom-fba): Transport, periplasmatic
Organism: an organism or community that the file does not name
3 reactions.
The model file names no subsystems; reactions are grouped by the subsystem or pathway that their identifiers have in BiGG, VMH, KEGG or MetaCyc, so a group may be only a fragment of its pathway.

- N-Acetyl-D-glucosamine [extracellular space] <=> N-Acetyl-D-glucosamine [periplasm]. ACGAMtex, no gene assigned.
- methanethiol [extracellular space] <=> methanethiol [periplasm]. CH4Stex, no gene assigned.
- methanethiol [periplasm] <=> methanethiol [cytosol]. CH4Stpp, no gene assigned.